Cationic antimicrobial peptide (CAMP) resistance - Bacillus cereus Q1
KEGG pathway bcq01503
Organism: Bacillus cereus Q1 (Prokaryotes > Bacteria > Bacilli > Bacillus)
Projected from a reference pathway through KEGG orthologs, so not all of it need apply to this organism.
Class: Human Diseases > Drug resistance: antimicrobial

[Interactions and regulation (reference wiring, genes placed by orthology)]
  dltD binds dltB.
  dltC binds D-Alanine.

[Genes]
  cwlD (BCQ_0159): N-acetylmuramoyl-L-alanine amidase [K01448; EC 3.5.1.28]
  BCQ_0985: N-acetylmuramoyl-L-alanine amidase, family 3 [K01448; EC 3.5.1.28]
  amiB (BCQ_1825): S-layer protein and N-acetylmuramoyl-L-alanine amidase fusion protein [K01448; EC 3.5.1.28]
  BCQ_2660: N-acetylmuramoyl-L-alanine amidase [K01448; EC 3.5.1.28]
  BCQ_2919: S-layer-like domain protein [K01448; EC 3.5.1.28]
  BCQ_0846: protein erfK/srfK precursor [K19236]
  BCQ_3938: Protein erfK/srfK precursor [K19236]
  dltA (BCQ_1445): D-alanine-activating enzyme/D-alanine-D-alanyl carrier protein ligase [K03367; EC 6.1.1.13]
  dltB (BCQ_1444): D-alanyl transfer protein [K03739]
  dltC (BCQ_1443): D-alanine--poly(phosphoribitol) ligase, subunit 2 (D-alanyl carrier protein) [K14188; EC 6.1.1.13]
  dltD (BCQ_1442): dltD protein [K03740]
  dltD (BCQ_2683): dltD protein [K03740]
  mprF (BCQ_1535): virulence factor MprF [K14205; EC 2.3.2.3]
